Cardiolipin Biosynthesis CL(14:0/i-14:0/i-18:0/i-22:0) (PW204951)

Organism: Homo sapiens
Category: Metabolic

Description:
Cardiolipin (CL) is an important component of the inner mitochondrial membrane where it constitutes about 20% of the total lipid composition. It is essential for the optimal function of numerous enzymes that are involved in mitochondrial energy metabolism (Wikipedia). Cardiolipin biosynthesis occurs mainly in the mitochondria, but there also exists an alternative synthesis route for CDP-diacylglycerol that takes place in the endoplasmic reticulum. This second route may supplement this pathway. All membrane-localized enzymes are coloured dark green in the image. First, dihydroxyacetone phosphate (or glycerone phosphate) from glycolysis is used by the cytosolic enzyme glycerol-3-phosphate dehydrogenase [NAD(+)] to synthesize sn-glycerol 3-phosphate. Second, the mitochondrial outer membrane enzyme glycerol-3-phosphate acyltransferase esterifies an acyl-group to the sn-1 position of sn-glycerol 3-phosphate to form 1-acyl-sn-glycerol 3-phosphate (lysophosphatidic acid or LPA). Third, the enzyme 1-acyl-sn-glycerol-3-phosphate acyltransferase converts LPA into phosphatidic acid (PA or 1,2-diacyl-sn-glycerol 3-phosphate) by esterifying an acyl-group to the sn-2 position of the glycerol backbone. PA is then transferred to the inner mitochondrial membrane to continue cardiolipin synthesis. Fourth, magnesium-dependent phosphatidate cytidylyltransferase catalyzes the conversion of PA into CDP-diacylglycerol. Fifth, CDP-diacylglycerol--glycerol-3-phosphate 3-phosphatidyltransferase synthesizes phosphatidylglycerophosphate (PGP). Sixth, phosphatidylglycerophosphatase and protein-tyrosine phosphatase dephosphorylates PGP to form phosphatidylglycerol (PG). Last, cardiolipin synthase catalyzes the synthesis of cardiolipin by transferring a phosphatidyl group from a second CDP-diacylglycerol to PG. It requires a divalent metal cation cofactor.

Reactions among these elements:
1. Dihydroxyacetone phosphate + NADH => Glycerol 3-phosphate + NAD; enzyme: Glycerol-3-phosphate dehydrogenase [NAD(+)], cytoplasmic (GPD1)
2. Tetradecanoyl-CoA  + Glycerol 3-phosphate => Coenzyme A + LysoPA(14:0/0:0); enzyme: Glycerol-3-phosphate acyltransferase (GPAM), glycerol-3-phosphate acyltransferase

Proteins:
Glycerol-3-phosphate dehydrogenase [NAD(+)], cytoplasmic (GPD1, P21695); 1-Acyl-sn-glycerol-3-phosphate acyltransferase epsilon (AGPAT5, Q9NUQ2); Phosphatidate cytidylyltransferase 2 (CDS2, O95674); CDP-diacylglycerol--glycerol-3-phosphate 3-phosphatidyltransferase, mitochondrial (PGS1, Q32NB8); Phosphatidylglycerophosphatase and protein-tyrosine phosphatase 1 (PTPMT1, Q8WUK0); Cardiolipin synthase (CRLS1, Q9UJA2); Glycerol-3-phosphate acyltransferase

Genes in the diagram:
GPAM

Metabolites:
CDP-DG(i-18:0/i-22:0); Coenzyme A; Cytidine monophosphate; Cytidine triphosphate; Dihydroxyacetone phosphate; Glycerol 3-phosphate; Hydrogen Ion; Isotetradecanoyl-CoA; LysoPA(14:0/0:0); NAD; NADH; PG(16:0/16:0); Phosphate; Pyrophosphate; Tetradecanoyl-CoA ; Water

References:
PMID 16678169, PMID 21173190, PMID 22409430, PMID 18238778, PMID 16460752